One subsystem of I46 (AGStecher/OMM12-Resource), a genome-scale metabolic model of [Clostridium] innocuum: 4 reactions and 3 genes.

- Homocysteine + 5-Methyltetrahydropteroyltri-L-glutamate => L-Methionine + Tetrahydropteroyltri-L-glutamate in the cytosol. 5-Methyltetrahydropteroyltri-L-glutamate:L-homocysteine S-methyltransferase (EC 2.1.1.14), no gene assigned.
- H2O + ATP + L-Methionine => PPi + Phosphate + H+ + S-Adenosyl-L-methionine in the cytosol. ATP:L-methionine S-adenosyltransferase (EC 2.5.1.6, 2.4.2.13), encoded by QQR25610_1 or QQR28183_1 or QQR28305_1.
- 5-Methyltetrahydropteroyltri-L-glutamate + Selenohomocysteine <=> Tetrahydropteroyltri-L-glutamate + Selenomethionine in the cytosol. 5-methyltetrahydropteroyltri-L-glutamate:L-selenohomocysteine Se-methyltransferase (EC 2.1.1.14), no gene assigned.
- H2O + ATP + Selenomethionine => PPi + Phosphate + H+ + Se-Adenosylselenomethionine in the cytosol. ATP:L-selenomethione S-adenosyltransferase (EC 2.5.1.6, 2.4.2.13), encoded by QQR25610_1 or QQR28183_1 or QQR28305_1.

Genes: QQR25610_1, QQR28183_1, QQR28305_1

Subsystem: S-adenosyl-L-methionine salvage I